A KEGG organism pathway
Organism: Nipponia nippon (crested ibis) (Eukaryotes > Animals > Birds > other Neoaves) (part 9 of 13)
Genes are placed on KEGG's reference pathway by orthology. The organism may not use every step.

[Further reactions]
- CMP <=> Cytidine. GTP + Cytidine <=> GDP + CMP (R00517, EC 2.7.1.48). Catalysed by uridine kinase: 104009150, UCK2, UCKL1, UCK1.
- CMP <=> Cytidine. dATP + Cytidine <=> dADP + CMP (R01548). Catalysed by uridine kinase: 104009150, UCK2, UCKL1, UCK1.
- CMP <=> Cytidine. dGTP + Cytidine <=> dGDP + CMP (R02091). Catalysed by uridine kinase: 104009150, UCK2, UCKL1, UCK1.
- CMP <=> Cytidine. dCTP + Cytidine <=> dCDP + CMP (R02371). Catalysed by uridine kinase: 104009150, UCK2, UCKL1, UCK1.
- CMP <=> Cytidine. dUTP + Cytidine <=> dUDP + CMP (R02372). Catalysed by uridine kinase: 104009150, UCK2, UCKL1, UCK1.
- CTP <=> CDP. CTP + H2O <=> CDP + Orthophosphate (R00569, EC 3.6.1.5). Catalysed by apyrase: ENTPD1, ENTPD3, ENTPD8, 104022754, 104022765.
- CDP <=> CMP. ATP + CMP <=> ADP + CDP (R00512, EC 2.7.4.14). Catalysed by UMP-CMP kinase: CMPK1; UMP-CMP kinase 2, mitochondrial: CMPK2.
- CDP <=> CMP. CDP + H2O <=> CMP + Orthophosphate (R00514, EC 3.6.1.5). Catalysed by apyrase: ENTPD1, ENTPD3, ENTPD8, 104022754, 104022765.
- UTP <=> UDP. UTP + H2O <=> UDP + Orthophosphate (R00159, EC 3.6.1.5). Catalysed by apyrase: ENTPD1, ENTPD3, ENTPD8, 104022754, 104022765.
- dUDP <=> dUMP. ATP + dUMP <=> ADP + dUDP (R02098, EC 2.7.4.9). Catalysed by dTMP kinase: DTYMK.
- dUMP <=> dCMP. dCMP + H2O <=> dUMP + Ammonia (R01663, EC 3.5.4.12). Catalysed by dCMP deaminase: DCTD (104021379).
- L-Lysine + Biotin <=> Biocytin. Biocytin + H2O <=> Biotin + L-Lysine (R01077, EC 3.5.1.12). Catalysed by biotinidase: BTD (104013909).
- D-Proline <=> 1-Pyrroline-2-carboxylate. D-Proline + Oxygen <=> 1-Pyrroline-2-carboxylate + Hydrogen peroxide (R02894, EC 1.4.3.3). Catalysed by D-amino-acid oxidase: DAO.
- Cadaverine <=> 5-Aminopentanal. Cadaverine + H2O + Oxygen <=> 5-Aminopentanal + Ammonia + Hydrogen peroxide (R06740, EC 1.4.3.21). Catalysed by primary-amine oxidase: 104009940, AOC2 (104009941), AOC3 (104009942).
- (S)-2,3,4,5-Tetrahydropyridine-2-carboxylate <=> L-Pipecolate. L-Pipecolate + Oxygen <=> (S)-2,3,4,5-Tetrahydropyridine-2-carboxylate + Hydrogen peroxide (R02204, EC 1.5.3.7). Catalysed by sarcosine oxidase / L-pipecolate oxidase: PIPOX.
- L-Serine <=> D-Serine (R00589, EC 5.1.1.18). Catalysed by serine racemase: SRR (104012792).
- D-Serine <=> Pyruvate. D-Serine <=> Pyruvate + Ammonia (R00221, EC 4.3.1.18). Catalysed by D-serine ammonia-lyase: 104021758.
- L-Serine <=> Dehydroalanine. L-Serine <=> Dehydroalanine + H2O (R00590, EC 4.3.1.17). Catalysed by L-serine/L-threonine ammonia-lyase: SDSL.
- L-Serine <=> L-Cysteine. L-Serine + Hydrogen sulfide <=> L-Cysteine + H2O (R00891, EC 4.2.1.22). Catalysed by cystathionine beta-synthase: 104020846, 104020847.
- L-Serine <=> 5,10-Methylenetetrahydromethanopterin. L-Serine + 5,6,7,8-Tetrahydromethanopterin <=> 5,10-Methylenetetrahydromethanopterin + Glycine + H2O (R09099, EC 2.1.2.1). Catalysed by glycine hydroxymethyltransferase: SHMT1, SHMT2.
- Chitin <=> N-Acetyl-D-glucosamine. Chitin + H2O <=> N-Acetyl-D-glucosamine + Chitin (R01206, EC 3.2.1.14). Catalysed by chitinase: 104013146.
- Chitin <=> Chitobiose. Chitin + H2O <=> Chitobiose + Chitin (R02334, EC 3.2.1.14). Catalysed by chitinase: 104013146.
- Chitobiose <=> N-Acetyl-D-glucosamine. Chitobiose + H2O <=> 2 N-Acetyl-D-glucosamine (R00022, EC 3.2.1.52). Catalysed by hexosaminidase: HEXB, HEXA.
- Uroporphyrinogen I <=> Coproporphyrinogen I. Uroporphyrinogen I <=> Coproporphyrinogen I + 4 CO2 (R04972, EC 4.1.1.37). Catalysed by uroporphyrinogen decarboxylase: UROD.
- Heme <=> Biliverdin. Heme + 3 [Reduced NADPH---hemoprotein reductase] + 3 Oxygen <=> Biliverdin + CO + Fe2+ + 3 [Oxidized NADPH---hemoprotein reductase] + 3 H2O (R00311, EC 1.14.14.18). Catalysed by heme oxygenase 1: HMOX1 (104021567); heme oxygenase 2: HMOX2 (104023461).
- Heme <=> Cytochrome c. Cytochrome c <=> Apocytochrome c + Heme (R02480, EC 4.4.1.17). Catalysed by cytochrome c heme-lyase: HCCS (104015503).
- Heme <=> Heme O. Heme + H2O + trans,trans-Farnesyl diphosphate <=> Heme O + Diphosphate (R07411, EC 2.5.1.141). Catalysed by heme o synthase: COX10 (104021332).
- Heme O <=> Heme A. Heme O + H2O + 2 Acceptor <=> Heme A + 2 Reduced acceptor (R07412, EC 1.17.99.9). Catalysed by heme a synthase: COX15 (104012812).
- L-Proline <=> Hydroxyproline. L-Proline + 2-Oxoglutarate + Oxygen <=> Hydroxyproline + Succinate + CO2 (R01252, EC 1.14.11.2). Catalysed by prolyl 4-hydroxylase: P4HA2 (104012010), P4HA1 (104013510), P4HA3 (104022763).
- Hydroxyproline <=> L-1-Pyrroline-3-hydroxy-5-carboxylate. Hydroxyproline + NAD+ <=> L-1-Pyrroline-3-hydroxy-5-carboxylate + NADH + H+ (R03291, EC 1.5.1.2). Catalysed by pyrroline-5-carboxylate reductase: PYCR1, PYCR3.
- Hydroxyproline <=> L-1-Pyrroline-3-hydroxy-5-carboxylate. Hydroxyproline + NADP+ <=> L-1-Pyrroline-3-hydroxy-5-carboxylate + NADPH + H+ (R03293, EC 1.5.1.2). Catalysed by pyrroline-5-carboxylate reductase: PYCR1, PYCR3.
- alpha-D-Ribose 1-phosphate <=> D-Ribose 5-phosphate (R01057, EC 5.4.2.2, 5.4.2.7). Catalysed by phosphoglucomutase: PGM1; phosphoglucomutase / phosphopentomutase: PGM2.
- UMP <=> UTP. UTP + H2O <=> UMP + Diphosphate (R00662, EC 3.6.1.9, 3.6.1.-). Catalysed by ectonucleotide pyrophosphatase/phosphodiesterase family member 1/3: ENPP1, ENPP3; putative bifunctional nucleoside triphosphate pyrophosphatase / methyltransferase: ASMTL.
- UMP <=> Uridine. UMP + H2O <=> Uridine + Orthophosphate (R00963, EC 3.1.3.5). Catalysed by 5'-nucleotidase: 104010360, NT5C1B, NT5M, NT5C1A, NT5C, NT5C2; 5'-nucleotidase: NT5E.
- UMP <=> Uridine. UTP + Uridine <=> UDP + UMP (R00967). Catalysed by uridine kinase: 104009150, UCK2, UCKL1, UCK1.
- UMP <=> Uridine. GTP + Uridine <=> GDP + UMP (R00968, EC 2.7.1.48). Catalysed by uridine kinase: 104009150, UCK2, UCKL1, UCK1.
- UMP <=> Uridine. ITP + Uridine <=> IDP + UMP (R00970). Catalysed by uridine kinase: 104009150, UCK2, UCKL1, UCK1.
- UMP <=> Uridine. dGTP + Uridine <=> dGDP + UMP (R01880). Catalysed by uridine kinase: 104009150, UCK2, UCKL1, UCK1.
- UMP <=> Uridine. dTTP + Uridine <=> dTDP + UMP (R02097). Catalysed by uridine kinase: 104009150, UCK2, UCKL1, UCK1.
- UMP <=> Uridine. dCTP + Uridine <=> dCDP + UMP (R02327). Catalysed by uridine kinase: 104009150, UCK2, UCKL1, UCK1.
- UMP <=> Uridine. dUTP + Uridine <=> dUDP + UMP (R02332). Catalysed by uridine kinase: 104009150, UCK2, UCKL1, UCK1.
- Riboflavin <=> FMN. FMN + H2O <=> Riboflavin + Orthophosphate (R00548, EC 3.1.3.2). Catalysed by tartrate-resistant acid phosphatase type 5: ACP5 (104012550); low molecular weight phosphotyrosine protein phosphatase: ACP1; lysosomal acid phosphatase: ACP2 (104020466).
- FAD <=> FMN. FAD + H2O <=> AMP + FMN (R00160, EC 3.6.1.9). Catalysed by ectonucleotide pyrophosphatase/phosphodiesterase family member 1/3: ENPP1, ENPP3.
- Thiamin diphosphate <=> Thiamin monophosphate. Thiamin diphosphate + H2O <=> Thiamin monophosphate + Orthophosphate (R00615, EC 3.6.1.15). Catalysed by nucleoside-triphosphatase: NTPCR.
- Thiamin diphosphate <=> Thiamin triphosphate. Thiamin diphosphate + ADP <=> Thiamin triphosphate + AMP (R11319, EC 2.7.4.3). Catalysed by adenylate kinase: AK4, AK7, AK5, AK2, AK1, AK8.
- 1-Phosphatidyl-D-myo-inositol <=> Inositol 1-phosphate. 1-Phosphatidyl-D-myo-inositol + H2O <=> Inositol 1-phosphate + 1,2-Diacyl-sn-glycerol (R03332, EC 3.1.4.11). Catalysed by phosphatidylinositol phospholipase C, gamma-1: PLCG1, 104020599; phosphatidylinositol phospholipase C, delta: PLCD4, PLCD3, PLCD1; phosphatidylinositol phospholipase C, beta: PLCB2, PLCB4, PLCB1; phosphatidylinositol phospholipase C, gamma-2: PLCG2; phosphatidylinositol phospholipase C, epsilon: PLCE1; phosphatidylinositol phospholipase C, zeta: PLCZ1; phosphatidylinositol phospholipase C, eta: PLCH2, PLCH1.
- Inositol 1-phosphate <=> myo-Inositol. Inositol 1-phosphate + H2O <=> myo-Inositol + Orthophosphate (R01185, EC 3.1.3.25). Catalysed by myo-inositol-1(or 4)-monophosphatase: IMPA2, IMPA1.
- 1-Phosphatidyl-D-myo-inositol <=> 1-Phosphatidyl-1D-myo-inositol 3-phosphate. ATP + 1-Phosphatidyl-D-myo-inositol <=> ADP + 1-Phosphatidyl-1D-myo-inositol 3-phosphate (R03362, EC 2.7.1.154). Catalysed by phosphatidylinositol-4-phosphate 3-kinase: PIK3C2A (104010656), PIK3C2B (104013205), PIK3C2G (104017951).
- 1-Phosphatidyl-D-myo-inositol <=> 1-Phosphatidyl-1D-myo-inositol 3-phosphate. 1-Phosphatidyl-1D-myo-inositol 3-phosphate + H2O <=> 1-Phosphatidyl-D-myo-inositol + Orthophosphate (R03363, EC 3.1.3.64, 3.1.3.67). Catalysed by myotubularin: MTM1 (104019075); phosphatidylinositol-3,4,5-trisphosphate 3-phosphatase and dual-specificity protein phosphatase PTEN: PTEN (104013521).
- 1-Phosphatidyl-D-myo-inositol <=> 1-Phosphatidyl-1D-myo-inositol 4-phosphate. 1-Phosphatidyl-1D-myo-inositol 4-phosphate + H2O <=> 1-Phosphatidyl-D-myo-inositol + Orthophosphate (R11680, EC 3.1.3.-). Catalysed by phosphatidylinositol 4-phosphatase: SACM1L (104012167); phosphatidylinositol 4-phosphatase: INPP5F (104022359).
- 1-Phosphatidyl-1D-myo-inositol 4-phosphate <=> 1-Phosphatidyl-D-myo-inositol 4,5-bisphosphate. 1-Phosphatidyl-D-myo-inositol 4,5-bisphosphate + H2O <=> 1-Phosphatidyl-1D-myo-inositol 4-phosphate + Orthophosphate (R04404, EC 3.1.3.36). Catalysed by inositol polyphosphate 5-phosphatase INPP5B/F: OCRL (104012637), INPP5B (104017915); inositol polyphosphate 5-phosphatase INPP5E: INPP5E (104023206); synaptojanin: SYNJ2 (104008794), SYNJ1 (104020117).
- 1-Phosphatidyl-1D-myo-inositol 4-phosphate <=> 1-Phosphatidyl-1D-myo-inositol 3,4-bisphosphate. ATP + 1-Phosphatidyl-1D-myo-inositol 4-phosphate <=> ADP + 1-Phosphatidyl-1D-myo-inositol 3,4-bisphosphate (R05795, EC 2.7.1.154). Catalysed by phosphatidylinositol-4-phosphate 3-kinase: PIK3C2A, PIK3C2B, PIK3C2G.
- 1-Phosphatidyl-1D-myo-inositol 3,4-bisphosphate <=> 1-Phosphatidyl-1D-myo-inositol 3-phosphate. 1-Phosphatidyl-1D-myo-inositol 3,4-bisphosphate + H2O <=> 1-Phosphatidyl-1D-myo-inositol 3-phosphate + Orthophosphate (R07299, EC 3.1.3.66). Catalysed by inositol polyphosphate-4-phosphatase: INPP4B, INPP4A.
- (GlcN)1 (Ino-P)1 <=> 6-(alpha-D-glucosaminyl)-1D-myo-inositol. G00144 + H2O <=> 6-(alpha-D-glucosaminyl)-1D-myo-inositol + Phosphatidate (R06623, EC 3.1.4.50). Catalysed by glycosylphosphatidylinositol phospholipase D: GPLD1 (104021793).
- (GlcN)1 (Ino(acyl)-P)1 (Man)3 (EtN)1 (P)1 <=> (GlcN)1 (Ino(acyl)-P)1 (Man)4 (EtN)1 (P)1. Dolichyl phosphate D-mannose + G00149 <=> Dolichyl phosphate + G00140 (R07129, EC 2.4.1.-). Catalysed by GPI mannosyltransferase 4: PIGZ (104015742).
- (GlcN)1 (Ino(acyl)-P)1 (Man)4 (EtN)1 (P)1 <=> (GlcN)1 (Ino(acyl)-P)1 (Man)4 (EtN)2 (P)2. Phosphatidylethanolamine + G00140 <=> 1,2-Diacyl-sn-glycerol + G00141 (R05923, EC 2.7.-.-). Catalysed by GPI ethanolamine phosphate transferase 2/3 subunit F: PIGF; GPI ethanolamine phosphate transferase 3 subunit O: PIGO.
- (GlcN)1 (Ino(acyl)-P)1 (Man)4 (EtN)2 (P)2 <=> (GlcN)1 (Ino(acyl)-P)1 (Man)4 (EtN)3 (P)3. Phosphatidylethanolamine + G00141 <=> 1,2-Diacyl-sn-glycerol + G00151 (R05924, EC 2.7.-.-). Catalysed by GPI ethanolamine phosphate transferase 2/3 subunit F: PIGF; ethanolamine phosphate transferase 2 subunit G: PIGG.
- 2-Polyprenyl-6-methoxyphenol <=> 2-Polyprenyl-6-methoxy-1,4-benzoquinone. 2-Polyprenyl-6-methoxyphenol + Oxygen <=> 2-Polyprenyl-6-methoxy-1,4-benzoquinone + H2O (R08773, EC 1.14.13.-). Catalysed by 4-hydroxy-3-polyprenylbenzoate 5-hydroxylase / 2-methoxy-6-polyprenylphenol 4-hydroxylase: COQ6.
- 2-Polyprenyl-6-methoxy-1,4-benzoquinone <=> 2-Polyprenyl-3-methyl-6-methoxy-1,4-benzoquinone. 2-Polyprenyl-6-methoxy-1,4-benzoquinone + S-Adenosyl-L-methionine <=> 2-Polyprenyl-3-methyl-6-methoxy-1,4-benzoquinone + S-Adenosyl-L-homocysteine (R08774). Catalysed by 2-methoxy-6-polyprenyl-1,4-benzoquinol methylase: COQ5.
- 2-Polyprenyl-3-methyl-6-methoxy-1,4-benzoquinone <=> 2-Polyprenyl-3-methyl-5-hydroxy-6-methoxy-1,4-benzoquinone. 2-Polyprenyl-3-methyl-6-methoxy-1,4-benzoquinone + Reduced acceptor + Oxygen <=> 2-Polyprenyl-3-methyl-5-hydroxy-6-methoxy-1,4-benzoquinone + Acceptor + H2O (R08775, EC 1.14.13.-). Catalysed by 3-demethoxyubiquinol 3-hydroxylase: COQ7.
- UDP-glucose <=> D-Glucose 1-phosphate. UDP-glucose + H2O <=> UMP + D-Glucose 1-phosphate (R00287, EC 3.6.1.9). Catalysed by ectonucleotide pyrophosphatase/phosphodiesterase family member 1/3: ENPP1, ENPP3.
- Sucrose <=> D-Glucose + D-Fructose. Sucrose + H2O <=> D-Fructose + D-Glucose (R00801, EC 3.2.1.20). Catalysed by alpha-glucosidase: 104010791; maltase-glucoamylase: 104009172; lysosomal alpha-glucosidase: GAA (104014328); neutral alpha-glucosidase C: GANC (104020436).
- D-Glucose 1-phosphate <=> alpha-D-Glucose 1,6-bisphosphate. 3-Phospho-D-glyceroyl phosphate + D-Glucose 1-phosphate <=> 3-Phospho-D-glycerate + alpha-D-Glucose 1,6-bisphosphate (R01660, EC 2.7.1.106). Catalysed by glucose-1,6-bisphosphate synthase: PGM2L1 (104022706).
- Cellobiose <=> D-Glucose. Cellobiose + H2O <=> 2 D-Glucose (R00306, EC 3.2.1.21). Catalysed by beta-glucosidase: 104017901; beta-glucosidase: 104021070.
- Cellodextrin <=> Cellobiose. Cellodextrin + (n-2) H2O <=> (n-2) D-Glucose + Cellobiose (R02887, EC 3.2.1.21). Catalysed by beta-glucosidase: 104017901; beta-glucosidase: 104021070.
- beta-D-Glucoside <=> D-Glucose. beta-D-Glucoside + H2O <=> D-Glucose + ROH (R03527, EC 3.2.1.21). Catalysed by beta-glucosidase: 104017901; beta-glucosidase: 104021070.
- UDP-glucuronate <=> D-Glucuronate. UDP-glucuronate + H2O <=> UDP + D-Glucuronate (R08615, EC 2.4.1.17). Catalysed by glucuronosyltransferase: 104010044, 104010258, 104021146.
- D-Glucuronolactone <=> D-Glucarate. D-Glucuronolactone + NAD+ + 2 H2O <=> D-Glucarate + NADH + H+ (R02957, EC 1.2.1.3). Catalysed by aldehyde dehydrogenase (NAD+): 104012197, ALDH2; aldehyde dehydrogenase family 9 member A1: ALDH9A1; aldehyde dehydrogenase family 7 member A1: ALDH7A1.
- L-Arabitol <=> L-Arabinose. L-Arabitol + NAD+ <=> L-Arabinose + NADH + H+ (R01758, EC 1.1.1.21). Catalysed by aldehyde reductase: 104017941, 104017961, 104020199, 104020240.
- L-Arabitol <=> L-Arabinose. L-Arabitol + NADP+ <=> L-Arabinose + NADPH + H+ (R01759, EC 1.1.1.21). Catalysed by aldehyde reductase: 104017941, 104017961, 104020199, 104020240.
- (GlcNAc)3 (Man)3 (Asn)1 <=> (GlcNAc)3 (LFuc)1 (Man)3 (Asn)1. GDP-L-fucose + G00014 <=> GDP + G10770 (R09319, EC 2.4.1.68). Catalysed by glycoprotein 6-alpha-L-fucosyltransferase: FUT8.
- (Gal)1 (GlcNAc)3 (LFuc)1 (Man)3 (Asn)1 <=> (Gal)1 (GlcNAc)2 (LFuc)1 (Man)3 (Asn)1. G13057 + H2O <=> N-Acetyl-D-glucosamine + G13058 (R09323, EC 3.2.1.52). Catalysed by hexosaminidase: 104015268, HEXD (104022895).
- Indole-3-acetaldehyde <=> Indole-3-acetate. Indole-3-acetaldehyde + NAD+ + H2O <=> Indole-3-acetate + NADH + H+ (R02678, EC 1.2.1.3). Catalysed by aldehyde dehydrogenase (NAD+): 104012197, ALDH2; aldehyde dehydrogenase family 9 member A1: ALDH9A1; aldehyde dehydrogenase family 7 member A1: ALDH7A1.
- L-Tryptophan <=> Indolepyruvate. L-Tryptophan + H2O + Oxygen <=> Indolepyruvate + Ammonia + Hydrogen peroxide (R00677, EC 1.4.3.2). Catalysed by L-amino-acid oxidase: IL4I1.
- 3,4-Dihydroxyphenylacetaldehyde <=> 3,4-Dihydroxyphenylacetate. 3,4-Dihydroxyphenylacetaldehyde + NAD+ + H2O <=> 3,4-Dihydroxyphenylacetate + NADH + H+ (R03300, EC 1.2.1.5). Catalysed by aldehyde dehydrogenase (NAD(P)+): 104009022, ALDH3B1.
- 3,4-Dihydroxyphenylacetaldehyde <=> 3,4-Dihydroxyphenylacetate. 3,4-Dihydroxyphenylacetaldehyde + NADP+ + H2O <=> 3,4-Dihydroxyphenylacetate + NADPH + H+ (R03302, EC 1.2.1.5). Catalysed by aldehyde dehydrogenase (NAD(P)+): 104009022, ALDH3B1.
- L-Formylkynurenine <=> Formylanthranilate. L-Formylkynurenine + H2O <=> Formylanthranilate + L-Alanine (R03936, EC 3.7.1.3). Catalysed by kynureninase: KYNU.
- Anthranilate <=> L-Kynurenine. L-Kynurenine + H2O <=> Anthranilate + L-Alanine (R00987, EC 3.7.1.3). Catalysed by kynureninase: KYNU.
- L-Kynurenine <=> 4-(2-Aminophenyl)-2,4-dioxobutanoate. L-Kynurenine + 2-Oxoglutarate <=> 4-(2-Aminophenyl)-2,4-dioxobutanoate + L-Glutamate (R01956, EC 2.6.1.7). Catalysed by kynurenine---oxoglutarate transaminase / cysteine-S-conjugate beta-lyase / glutamine---phenylpyruvate transaminase: KYAT3, KYAT1; kynurenine/2-aminoadipate aminotransferase: AADAT.
- 3-Hydroxyanthranilate <=> Cinnavalininate. 2 3-Hydroxyanthranilate + 4 Oxygen <=> Cinnavalininate + 2 Superoxide + 2 Hydrogen peroxide + 2 H+ (R02670, EC 1.11.1.6). Catalysed by catalase: CAT.
- Nicotinate D-ribonucleotide <=> Nicotinate. Nicotinate D-ribonucleotide + Diphosphate + ADP + Orthophosphate <=> Nicotinate + 5-Phospho-alpha-D-ribose 1-diphosphate + ATP + H2O + H+ (R01724, EC 6.3.4.21). Catalysed by nicotinate phosphoribosyltransferase: NAPRT (104020614).
- 1-Methylnicotinamide <=> N1-Methyl-4-pyridone-5-carboxamide. 1-Methylnicotinamide + Oxygen + H2O <=> N1-Methyl-4-pyridone-5-carboxamide + Hydrogen peroxide + H+ (R04085, EC 1.2.3.1). Catalysed by aldehyde oxidase: AOX1.
- 1-Methylnicotinamide <=> N1-Methyl-2-pyridone-5-carboxamide. 1-Methylnicotinamide + Oxygen + H2O <=> N1-Methyl-2-pyridone-5-carboxamide + Hydrogen peroxide + H+ (R08408, EC 1.2.3.1). Catalysed by aldehyde oxidase: AOX1.
- Nicotinate D-ribonucleotide <=> Deamino-NAD+. Deamino-NAD+ + H2O <=> AMP + Nicotinate D-ribonucleotide (R03004, EC 3.6.1.22, 3.6.1.9). Catalysed by ectonucleotide pyrophosphatase/phosphodiesterase family member 1/3: ENPP1, ENPP3; NAD+ diphosphatase: NUDT12 (104010294), NUDT13 (104013512).
- Nicotinate D-ribonucleotide <=> Nicotinate D-ribonucleoside. Nicotinate D-ribonucleotide + H2O <=> Nicotinate D-ribonucleoside + Orthophosphate (R03346, EC 3.1.3.5). Catalysed by 5'-nucleotidase: 104010360, NT5C1B, NT5M, NT5C1A, NT5C, NT5C2; 5'-nucleotidase: NT5E.
- Nicotinate D-ribonucleoside <=> Nicotinate. Nicotinate D-ribonucleoside + Orthophosphate <=> Nicotinate + alpha-D-Ribose 1-phosphate + H+ (R02295, EC 2.4.2.1). Catalysed by purine-nucleoside phosphorylase: PNP.
- Nicotinate D-ribonucleotide <=> Nicotinate D-ribonucleoside. Nicotinate D-ribonucleotide + ADP <=> Nicotinate D-ribonucleoside + ATP (R03347, EC 2.7.1.173). Catalysed by nicotinamide/nicotinate riboside kinase: NMRK1 (104011394), 104017120, NMRK2 (104018760).
- NAD+ <=> Nicotinamide. NAD+ + H2O <=> Nicotinamide + ADP-ribose (R00102, EC 3.2.2.6). Catalysed by ADP-ribosyl cyclase 1: CD38 (104010763); ADP-ribosyl cyclase 2: BST1 (104010764); NAD(+) hydrolase SARM1: SARM1 (104012760).
- NAD+ <=> NADP+. ATP + NAD+ <=> ADP + NADP+ (R00104, EC 2.7.1.23). Catalysed by NAD+ kinase: NADK (104008944), NADK2 (104018637).
- NAD+ <=> Nicotinamide. NAD+ + Histone N6-acetyl-L-lysine + H2O <=> Nicotinamide + Histone-L-lysine + O-Acetyl-ADP-ribose + H+ (R10633, EC 2.3.1.286). Catalysed by NAD-dependent protein deacetylase sirtuin 1: SIRT1 (104013536); NAD-dependent protein deacetylase sirtuin 3: SIRT3 (104011402); NAD-dependent protein deacetylase/lipoamidase sirtuin 4: SIRT4 (104011505); NAD-dependent protein deacetylase sirtuin 5: SIRT5 (104021805); NAD-dependent protein deacetylase sirtuin 6: SIRT6 (104018755); NAD-dependent protein deacetylase sirtuin 7: SIRT7 (104014384).
- NAD+ <=> Nicotinamide. NAD+ + Protein N6-acetyl-L-lysine + H2O <=> Nicotinamide + Protein lysine + O-Acetyl-ADP-ribose + H+ (R10634, EC 2.3.1.286). Catalysed by NAD-dependent protein deacetylase sirtuin 1: SIRT1; NAD-dependent protein deacetylase sirtuin 3: SIRT3; NAD-dependent protein deacetylase/lipoamidase sirtuin 4: SIRT4; NAD-dependent protein deacetylase sirtuin 5: SIRT5; NAD-dependent protein deacetylase sirtuin 6: SIRT6; NAD-dependent protein deacetylase sirtuin 7: SIRT7.
- NAD+ <=> NADP+. NADPH + NAD+ + H+ <=> NADP+ + NADH + H+ (R13176, EC 7.1.1.1). Catalysed by proton-translocating NAD(P)+ transhydrogenase: NNT (104010546), 104013860.
- dGDP <=> dGTP. dGTP + Pyruvate <=> dGDP + Phosphoenolpyruvate (R01858, EC 2.7.1.40). Catalysed by pyruvate kinase: PKM.
- dGDP <=> dGMP. ATP + dGMP <=> ADP + dGDP (R02090, EC 2.7.4.8). Catalysed by guanylate kinase: GUK1.
- dCDP <=> dCMP. ATP + dCMP <=> ADP + dCDP (R01665, EC 2.7.4.14). Catalysed by UMP-CMP kinase: CMPK1; UMP-CMP kinase 2, mitochondrial: CMPK2.
- Links Enzyme N6-(lipoyl)lysine + 4-Methyl-2-oxopentanoate and [Dihydrolipoyllysine-residue (2-methylpropanoyl)transferase] S-(3-methylbutanoyl)dihydrolipoyllysine. 4-Methyl-2-oxopentanoate + Enzyme N6-(lipoyl)lysine <=> [Dihydrolipoyllysine-residue (2-methylpropanoyl)transferase] S-(3-methylbutanoyl)dihydrolipoyllysine + CO2 (R01702, EC 1.2.4.4). Catalysed by 2-oxoisovalerate dehydrogenase E1 component subunit beta: BCKDHB.
- L-Arginine <=> N(omega)-Hydroxyarginine. L-Arginine + Oxygen + NADPH + H+ <=> N(omega)-Hydroxyarginine + NADP+ + H2O (R00558, EC 1.14.13.39). Catalysed by nitric-oxide synthase, brain: NOS1 (104010553); nitric-oxide synthase, inducible: NOS2 (104016248).
- N(omega)-Hydroxyarginine <=> Nitric oxide. NADPH + 2 N(omega)-Hydroxyarginine + 2 Oxygen + H+ <=> NADP+ + 2 Nitric oxide + 2 L-Citrulline + 2 H2O (R00111, EC 1.14.13.39). Catalysed by nitric-oxide synthase, brain: NOS1; nitric-oxide synthase, inducible: NOS2.
- 4-Guanidinobutanoate <=> 4-Aminobutanoate. L-Arginine + 4-Aminobutanoate <=> L-Ornithine + 4-Guanidinobutanoate (R01989, EC 2.1.4.1). Catalysed by glycine amidinotransferase: GATM.
- 4-Aminobutanoate <=> Homocarnosine. Homocarnosine + H2O <=> 4-Aminobutanoate + L-Histidine (R01992, EC 3.4.13.18, 3.4.13.20). Catalysed by beta-Ala-His dipeptidase: CNDP1; cytosolic nonspecific dipeptidase: CNDP2.
- 4-Guanidinobutanoate <=> 4-Aminobutanoate. 4-Guanidinobutanoate + H2O <=> 4-Aminobutanoate + Urea (R01990, EC 3.5.3.7). Catalysed by taurocyamine/4-guanidinobutanoate/3-guanidinopropanoate hydrolase: AGMAT (104011167).
- D-Arginine <=> 5-Guanidino-2-oxopentanoate. D-Arginine + H2O + Oxygen <=> 5-Guanidino-2-oxopentanoate + Ammonia + Hydrogen peroxide (R02923, EC 1.4.3.3). Catalysed by D-amino-acid oxidase: DAO.
- L-Citrulline <=> L-Arginine. 2 L-Arginine + 4 Oxygen + 3 NADPH + 3 H+ <=> 2 Nitric oxide + 2 L-Citrulline + 3 NADP+ + 4 H2O (R00557, EC 1.14.13.39). Catalysed by nitric-oxide synthase, brain: NOS1; nitric-oxide synthase, inducible: NOS2.
- Pyridoxal phosphate <=> Pyridoxamine phosphate. Pyridoxamine phosphate + H2O + Oxygen <=> Pyridoxal phosphate + Ammonia + Hydrogen peroxide (R00277, EC 1.4.3.5). Catalysed by pyridoxamine 5'-phosphate oxidase: PNPO.
- Pyridoxamine phosphate <=> Pyridoxamine. ATP + Pyridoxamine <=> ADP + Pyridoxamine phosphate (R02493, EC 2.7.1.35). Catalysed by pyridoxine kinase: PDXK.
- Pyridoxamine phosphate <=> Pyridoxamine. Pyridoxamine + Orthophosphate <=> Pyridoxamine phosphate + H2O (R02494, EC 3.1.3.74). Catalysed by pyridoxal phosphate phosphatase PHOSPHO2: PHOSPHO2.
- D-Gluconic acid <=> D-Glucono-1,5-lactone. D-Glucono-1,5-lactone + H2O <=> D-Gluconic acid (R01519, EC 3.1.1.17). Catalysed by gluconolactonase: 104019308, 104019309.
- D-Gluconic acid <=> 6-Phospho-D-gluconate. ATP + D-Gluconic acid <=> ADP + 6-Phospho-D-gluconate (R01737, EC 2.7.1.12). Catalysed by gluconokinase: IDNK (104011745).
- Tryptamine <=> Indole-3-acetaldehyde. Tryptamine + H2O + Oxygen <=> Indole-3-acetaldehyde + Ammonia + Hydrogen peroxide (R02173, EC 1.4.3.4). Catalysed by monoamine oxidase: 104015758, 104015759.
- Pregnenolone <=> 3beta-Hydroxypregn-5-en-20-one sulfate. Pregnenolone + Sulfate <=> 3beta-Hydroxypregn-5-en-20-one sulfate + H2O (R08942, EC 3.1.6.2). Catalysed by steryl-sulfatase: STS.
- Pregnenolone <=> 3beta-Hydroxypregn-5-en-20-one sulfate. Pregnenolone + 3'-Phosphoadenylyl sulfate <=> 3beta-Hydroxypregn-5-en-20-one sulfate + Adenosine 3',5'-bisphosphate (R08978, EC 2.8.2.2). Catalysed by alcohol sulfotransferase: 104022627.
- 17alpha-Hydroxyprogesterone <=> Androstenedione. 17alpha-Hydroxyprogesterone + [Reduced NADPH---hemoprotein reductase] + Oxygen <=> Androstenedione + Acetate + [Oxidized NADPH---hemoprotein reductase] + H2O (R08518, EC 1.14.14.32). Catalysed by steroid 17alpha-monooxygenase / 17alpha-hydroxyprogesterone deacetylase: CYP17A1.
- 11beta-Hydroxyandrost-4-ene-3,17-dione <=> Adrenosterone. 11beta-Hydroxyandrost-4-ene-3,17-dione + NADP+ <=> Adrenosterone + NADPH + H+ (R04758, EC 1.1.1.146). Catalysed by corticosteroid 11-beta-dehydrogenase isozyme 1: 104010310, 104010345, HSD11B1L.
- Androstenedione <=> 5alpha-Androstane-3,17-dione. 5alpha-Androstane-3,17-dione + NADP+ <=> Androstenedione + NADPH + H+ (R10242, EC 1.3.1.22). Catalysed by 3-oxo-5-alpha-steroid 4-dehydrogenase 1: SRD5A1; 3-oxo-5-alpha-steroid 4-dehydrogenase 2: SRD5A2; 3-oxo-5-alpha-steroid 4-dehydrogenase 3 / polyprenol reductase: SRD5A3.
- 5alpha-Androstane-3,17-dione <=> Dihydrotestosterone. 5alpha-Androstane-3,17-dione + NADPH + H+ <=> Dihydrotestosterone + NADP+ (R13220, EC 1.1.1.64). Catalysed by testosterone 17beta-dehydrogenase (NADP+): HSD17B3.
- Androsterone <=> 5alpha-Androstane-3,17-dione. Androsterone + NAD+ <=> 5alpha-Androstane-3,17-dione + NADH + H+ (R02476, EC 1.1.1.-). Catalysed by retinol dehydrogenase / 3alpha-hydroxysteroid dehydrogenase: DHRS9.
- Androsterone <=> Androsterone glucuronide. Androsterone + UDP-glucuronate <=> Androsterone glucuronide + UDP (R02478, EC 2.4.1.17). Catalysed by glucuronosyltransferase: 104010044, 104010258, 104021146.
- Progesterone <=> 5beta-Pregnane-3,20-dione. 5beta-Pregnane-3,20-dione + Acceptor <=> Progesterone + Reduced acceptor (R02215, EC 1.3.99.6). Catalysed by 3-oxo-5-beta-steroid 4-dehydrogenase: AKR1D1.
- Progesterone <=> 5beta-Pregnane-3,20-dione. Progesterone + NADPH + H+ <=> 5beta-Pregnane-3,20-dione + NADP+ (R02219, EC 1.3.1.3). Catalysed by 3-oxo-5-beta-steroid 4-dehydrogenase: AKR1D1.
- Dehydroepiandrosterone <=> Dehydroepiandrosterone sulfate. Dehydroepiandrosterone sulfate + H2O <=> Dehydroepiandrosterone + Sulfate (R03404, EC 3.1.6.2). Catalysed by steryl-sulfatase: STS.
- Dehydroepiandrosterone <=> Dehydroepiandrosterone sulfate. 3'-Phosphoadenylyl sulfate + Dehydroepiandrosterone <=> Adenosine 3',5'-bisphosphate + Dehydroepiandrosterone sulfate (R03405, EC 2.8.2.2). Catalysed by alcohol sulfotransferase: 104022627.
- Estrone <=> Estradiol-17beta. Estradiol-17beta + NAD+ <=> Estrone + NADH + H+ (R02352, EC 1.1.1.62). Catalysed by 17beta-estradiol 17-dehydrogenase / very-long-chain 3-oxoacyl-CoA reductase: HSD17B12 (104019569); 17beta-estradiol 17-dehydrogenase / 3alpha(17beta)-hydroxysteroid dehydrogenase (NAD+): HSD17B2; 17beta-estradiol 17-dehydrogenase / 3beta-hydroxysteroid 3-dehydrogenase: HSD17B7.
- Estradiol-17beta <=> 19-Oxotestosterone. 19-Oxotestosterone + Oxygen + [Reduced NADPH---hemoprotein reductase] <=> Estradiol-17beta + Formate + [Oxidized NADPH---hemoprotein reductase] + H2O (R03087, EC 1.14.14.14). Catalysed by aromatase: CYP19A1.
- 19-Oxotestosterone <=> 19-Hydroxytestosterone. 19-Hydroxytestosterone + [Reduced NADPH---hemoprotein reductase] + Oxygen <=> 19-Oxotestosterone + [Oxidized NADPH---hemoprotein reductase] + 2 H2O (R04761, EC 1.14.14.14). Catalysed by aromatase: CYP19A1.
- 19-Hydroxytestosterone <=> Testosterone. Testosterone + [Reduced NADPH---hemoprotein reductase] + Oxygen <=> 19-Hydroxytestosterone + [Oxidized NADPH---hemoprotein reductase] + H2O (R02501, EC 1.14.14.14). Catalysed by aromatase: CYP19A1.
- Testosterone <=> Androstenediol. Testosterone + H+ + NADH <=> Androstenediol + NAD+ (R02499, EC 1.1.1.145, 5.3.3.1). Catalysed by 3beta-hydroxy-Delta5-steroid dehydrogenase / steroid Delta-isomerase: 104008615.
- Estriol <=> 16alpha-Hydroxyestrone. Estriol + NAD+ <=> 16alpha-Hydroxyestrone + NADH + H+ (R04681, EC 1.1.1.62). Catalysed by 17beta-estradiol 17-dehydrogenase / very-long-chain 3-oxoacyl-CoA reductase: HSD17B12; 17beta-estradiol 17-dehydrogenase / 3alpha(17beta)-hydroxysteroid dehydrogenase (NAD+): HSD17B2; 17beta-estradiol 17-dehydrogenase / 3beta-hydroxysteroid 3-dehydrogenase: HSD17B7.
- Estriol <=> 16alpha-Hydroxyestrone. Estriol + NADP+ <=> 16alpha-Hydroxyestrone + NADPH + H+ (R04682, EC 1.1.1.62). Catalysed by 17beta-estradiol 17-dehydrogenase / very-long-chain 3-oxoacyl-CoA reductase: HSD17B12; 17beta-estradiol 17-dehydrogenase / 3alpha(17beta)-hydroxysteroid dehydrogenase (NAD+): HSD17B2; 17beta-estradiol 17-dehydrogenase / 3beta-hydroxysteroid 3-dehydrogenase: HSD17B7.

This pathway is Metabolic pathways - Nipponia nippon (crested ibis).
KEGG pathway nni01100
